Glycine, serine, alanine, and threonine metabolism in Cloacibacillus evryensis DSM 19522
Subsystem of AGORA 1.03 Cloacibacillus evryensis DSM 19522, a genome-scale metabolic model of Cloacibacillus evryensis DSM 19522. It holds 18 reactions and 40 genes.

1. aspartate kinase, irreversible
   L-aspartate(1-) + ATP -> 4-Phospho-L-aspartate + ADP  (cytosol)
   Genes: g.216301.CDS.1602

2. aspartate-semialdehyde dehydrogenase, EC 1.2.1.11
   L-Aspartate 4-semialdehyde + Nicotinamide adenine dinucleotide phosphate + hydrogenphosphate <-> 4-Phospho-L-aspartate + proton + Nicotinamide adenine dinucleotide phosphate - reduced  (cytosol)
   Genes: g.216301.CDS.1497 or g.216301.CDS.1497

3. choline dehydrogenase, EC 1.1.1, 1.1.1.1
   Choline + Nicotinamide adenine dinucleotide -> betaine aldehyde + proton + Nicotinamide adenine dinucleotide - reduced  (cytosol)
   Genes: g.216301.CDS.2691 or g.216301.CDS.968 or g.216301.CDS.306 or g.216301.CDS.198 or g.216301.CDS.574 or g.216301.CDS.2480 or g.216301.CDS.768 or g.216301.CDS.764

4. glycine hydroxymethyltransferase
   L-serine + 5,6,7,8-Tetrahydrofolate -> Glycine + Water + 5,10-Methylenetetrahydrofolate  (cytosol)
   Genes: g.216301.CDS.850

5. glycine-cleavage complex, EC 1.4.4.2
   Glycine + proton + Lipoylprotein -> S-Aminomethyldihydrolipoylprotein + carbon dioxide  (cytosol)
   Genes: (g.216301.CDS.2135 or g.216301.CDS.1221) or (g.216301.CDS.2762 or g.216301.CDS.1908)

6. glycine cleavage complex, EC 2.1.2.10
   S-Aminomethyldihydrolipoylprotein + 5,6,7,8-Tetrahydrofolate -> Dihydrolipolprotein + 5,10-Methylenetetrahydrofolate + Ammonium  (cytosol)
   Genes: (g.216301.CDS.1070 and g.216301.CDS.1888) or g.216301.CDS.1878

7. glycine-cleavage complex, EC 1.8.1.4
   Dihydrolipolprotein + Nicotinamide adenine dinucleotide -> proton + Lipoylprotein + Nicotinamide adenine dinucleotide - reduced  (cytosol)
   Genes: g.216301.CDS.981 or (unknown gene and g.216301.CDS.1070) or (g.216301.CDS.1070 and (g.216301.CDS.1908 or g.216301.CDS.2762) and (g.216301.CDS.2135 or g.216301.CDS.1221))

8. glycine C-acetyltransferase, EC 2.3.1.29, 2.3.1.37
   Acetyl-CoA + Glycine <-> L-2-amino-3-oxobutanoic acid + Coenzyme A  (cytosol)
   Genes: g.216301.CDS.515

9. homoserine dehydrogenase (NADH)
   L-homoserine + Nicotinamide adenine dinucleotide <-> L-Aspartate 4-semialdehyde + proton + Nicotinamide adenine dinucleotide - reduced  (cytosol)
   Genes: (g.216301.CDS.3040 or g.216301.CDS.3082 or g.216301.CDS.2812) or (g.216301.CDS.3082 or g.216301.CDS.3040 or g.216301.CDS.2812)

10. homoserine dehydrogenase (NADPH), EC 1.1.1.3
   L-homoserine + Nicotinamide adenine dinucleotide phosphate <-> L-Aspartate 4-semialdehyde + proton + Nicotinamide adenine dinucleotide phosphate - reduced  (cytosol)
   Genes: (g.216301.CDS.3040 or g.216301.CDS.3082 or g.216301.CDS.2812) or (g.216301.CDS.2812 or g.216301.CDS.3082 or g.216301.CDS.3040)

11. homoserine kinase, EC 2.7.1.39
   ATP + L-homoserine -> ADP + proton + O-phosphonato-L-homoserine(2-)  (cytosol)
   Genes: g.216301.CDS.1695

12. Threonine Synthase, EC 4.2.3.1
   Water + O-phosphonato-L-homoserine(2-) -> hydrogenphosphate + L-threonine  (cytosol)
   Genes: g.216301.CDS.1805

13. Threonine aldolase
   L-threonine -> acetaldehyde + Glycine  (cytosol)
   Genes: g.216301.CDS.3162 or g.216301.CDS.473 or g.216301.CDS.351

14. L-threonine dehydrogenase, EC 1.1.1.103
   Nicotinamide adenine dinucleotide + L-threonine -> L-2-amino-3-oxobutanoic acid + proton + Nicotinamide adenine dinucleotide - reduced  (cytosol)
   Genes: g.216301.CDS.155 or g.216301.CDS.155

15. L-Threonine Deaminase, EC 4.3.1.19
   L-threonine -> 2-Oxobutanoate + Ammonium  (cytosol)
   Genes: (g.216301.CDS.1942 or g.216301.CDS.897) or g.216301.CDS.3268 or g.216301.CDS.1251

16. 3-Phospho-D-glycerateNAD+ 2-oxidoreductase
   3-Phospho-D-glycerate + Nicotinamide adenine dinucleotide <-> 3-phosphonatooxypyruvate(3-) + proton + Nicotinamide adenine dinucleotide - reduced  (cytosol)
   Genes: g.216301.CDS.2094 or g.216301.CDS.11 or g.216301.CDS.1384 or g.216301.CDS.2231

17. sarcosine oxidase, EC 1.5.3.1
   Water + O2 + Sarcosine -> formaldehyde + Glycine + Hydrogen peroxide  (cytosol)
   Genes: unknown gene and (g.216301.CDS.2569 or g.216301.CDS.911)

18. serine-pyruvate aminotransferase, EC 2.6.1.51
   pyruvate + L-serine <-> L-alanine + 3-hydroxypyruvate  (cytosol)
   Genes: g.216301.CDS.3280 and g.216301.CDS.3280

Genes: g.216301.CDS.1497, g.216301.CDS.1602, g.216301.CDS.2691, g.216301.CDS.968, g.216301.CDS.306, g.216301.CDS.198, g.216301.CDS.574, g.216301.CDS.2480, g.216301.CDS.768, g.216301.CDS.764, g.216301.CDS.2135, g.216301.CDS.1221, g.216301.CDS.2762, g.216301.CDS.1908, g.216301.CDS.1070, g.216301.CDS.1888, g.216301.CDS.1878, g.216301.CDS.981, g.216301.CDS.850, g.216301.CDS.515, g.216301.CDS.3040, g.216301.CDS.3082, g.216301.CDS.2812, g.216301.CDS.1695, g.216301.CDS.2094, g.216301.CDS.11, g.216301.CDS.1384, g.216301.CDS.2231, g.216301.CDS.2569, g.216301.CDS.911, g.216301.CDS.3280, g.216301.CDS.3162, g.216301.CDS.473, g.216301.CDS.351, g.216301.CDS.155, g.216301.CDS.1942, g.216301.CDS.897, g.216301.CDS.3268, g.216301.CDS.1251, g.216301.CDS.1805